AGORA2 Helicobacter pylori GAMchJs136i: N-glycan degradation
Organism: Helicobacter pylori GAMchJs136i
3 reactions and 3 genes.
Reactions are grouped by the subsystem they have in other AGORA2 strains.

1. CMP-N-acetylneuraminate:alpha-N-acetylneuraminyl-2,3-beta-D-galactoside alpha-2,8-N-acetylneuraminyltransferase (ANANBGANANT)
   CMP-N-acetyl-beta-neuraminate(2-) + alpha-N-acetylneuraminosyl-(2->3)-beta-D-galactosyl-(1->4)-beta-D-glucosylceramide(1-) <-> CMP + GD3 + H+  (cytoplasm)
   Genes: HMPREF1436_RS08405

2. CMP-N-acetylneuraminate:alpha-N-acetylneuraminyl-2,3-beta-D-galactoside alpha-2,8-N-acetylneuraminyltransferase (ANANGAANT)
   alpha-N-Acetylneuraminyl-2,3-beta-D-galactosyl-R + CMP-N-acetyl-beta-neuraminate(2-) <-> alpha-N-Acetylneuraminyl-2,8-alpha-N-acetylneuraminyl-2,3-beta-D- galactosyl-R + CMP + H+  (cytoplasm)
   Genes: HMPREF1436_RS08405

3. UDP-alpha-D-galactose:D-galactosyl-(1->4)-beta-D-glucosyl-R 3-beta-galactosyltransferase (GALGGT)
   D-Galactosyl-1,4-beta-D-glucosyl-R + UDP-D-galactose(2-) <-> D-Galactosyl-1,3-beta-D-galactosyl-1,4-beta-D-glucosyl-R + H+ + UDP  (cytoplasm)
   Genes: WP_001980229.1 or HMPREF1436_RS09610